283166.5 (emmamglass/PATHGENN): Glycine, serine and threonine metabolism
Organism: Bartonella henselae str. Houston-1
15 reactions and 18 genes.
The model file names no subsystems; reactions are grouped by the subsystem or pathway that their identifiers have in BiGG, VMH, KEGG or MetaCyc, so a group may be only a fragment of its pathway.
The model names genes by KEGG entries, such as bhn:PRJBM_00383. These are probably homologs, not this organism's own genes.

- phosphoserine + 2-Oxoglutarate <-> 3-Phosphonooxypyruvate + L-Glutamate in the cytosol. 3Php Transaminase (EC 2.6.1.52), encoded by bhn:PRJBM_00383.
- L-Homoserine + NAD <-> L-Aspartate4-semialdehyde + NADH + H+ in the cytosol. Homoserine Dehydrogenase (EC 1.1.1.3), encoded by bhe:BH10030 or mhg:MHY_23900.
- NADP + L-Homoserine <-> NADPH + H+ + L-Aspartate4-semialdehyde in the cytosol. Homoserine Dehydrogenase (EC 1.1.1.3), encoded by bhe:BH10030 or mhg:MHY_23900.
- 4-Phospho-L-aspartate + NADPH + H+ <-> NADP + Phosphate + L-Aspartate4-semialdehyde in the cytosol. Aspartate-Semialdehyde Dehydrogenase (EC 1.2.1.11), encoded by bhe:BH12890 or kci:CKCE_0405.
- L-Serine -> NH3 + Pyruvate in the cytosol. L-Serine Ammonia-Lyase (EC 4.2.1.13, 4.3.1.17, 4.3.1.19), encoded by bhe:BH06140 or bhn:PRJBM_01041.
- CDP-diacylglycerol + L-Serine <-> CMP + ps_BS + H+ in the cytosol. Cdp-Diacylglycerol:L-Serine 3-Phosphatidyltransferase (EC 2.7.8.8), encoded by bhe:BH05220.
- Ectoine + H2O <-> (2S)-2-acetamido-4-aminobutanoate in the cytosol. R09800 (EC 3.5.4.44), encoded by htq:FRZ44_08400.
- ATP + L-Homoserine -> ADP + H+ + O-Phospho-L-homoserine in the cytosol. ATP:L-homoserine O-phosphotransferase (EC 2.7.1.39), encoded by bhe:BH04420.
- O-Phospho-L-homoserine + H2O -> L-Threonine + Phosphate in the cytosol. O-Phospho-L-homoserine phospho-lyase (adding water) (EC 4.2.3.1, 4.2.99.2), encoded by bhe:BH04480.
- L-Threonine -> NH3 + 2-Oxobutyrate in the cytosol. L-serine dehydratase (EC 4.3.1.19), encoded by bhn:PRJBM_01041.
- ATP + L-Aspartate <-> ADP + 4-Phospho-L-aspartate in the cytosol. Aspartate Kinase (EC 2.7.2.4), encoded by bhe:BH04030.
- L-Serine + Tetrahydrofolate <-> H2O + Glycine + 5-10-Methylenetetrahydrofolate in the cytosol. 5,10-Methylenetetrahydrofolate:glycine hydroxymethyltransferase (EC 2.1.2.1), encoded by bhe:BH07540.
- Glycine + H+ + Lipoylprotein <-> S-Aminomethyldihydrolipoylprotein + CO2 in the cytosol. Glycine-Cleavage Complex (Lipoylprotein), Mitochondrial (EC 1.4.4.2), encoded by bhe:BH12820.
- Tetrahydrofolate + S-Aminomethyldihydrolipoylprotein <-> NH3 + 5-10-Methylenetetrahydrofolate + Dihydrolipolprotein in the cytosol. S-Aminomethyldihydrolipoylprotein:(6S)-Tetrahydrofolate Aminomethyltransferase (Ammonia-Forming) (EC 2.1.2.10), encoded by mmas:MYMAC_006077 or bhe:BH12840.
- Dihydrolipolprotein + NAD <-> Lipoylprotein + NADH + H+ in the cytosol. dihydrolipoylprotein:NAD+ oxidoreductase (EC 1.8.1.4), encoded by bhe:BH05780 or bhe:BH16520.